Starch and sucrose metabolism in an organism or community that the file does not name
Subsystem of Lplantarum.tcds.top4.gramPosN.cim8.manual (NoraBeier/cAAMsGEMs_of_SIHUMIx), a genome-scale metabolic model of an organism or community that the file does not name. It holds 7 reactions and 9 genes.
The model file names no subsystems; reactions are grouped by the subsystem or pathway that their identifiers have in BiGG, VMH, KEGG or MetaCyc, so a group may be only a fragment of its pathway.

- Cellobiose 6 phosphate C12H21O14P + H2O -> D-Glucose 6-phosphate + D-Glucose + 2 H+ in the cytosol. 6PHBG_2, encoded by lcl_CP039121_1_prot_QMW81708_1_138 or lcl_CP039121_1_prot_QMW81996_1_448 or lcl_CP039121_1_prot_QMW82730_1_1239.
- 4 ADPglucose -> 4 ADP + Glycogen 4 units linear glucan + 4 H+ in the cytosol. Glycogen synthase  ADPGlc   4 units, no gene assigned.
- Glycogen 4 units linear glucan -> Branching glycogen 4 units in the cytosol. 1 4 alpha glucan branching enzyme  glyg4n   bglyg4n, encoded by lcl_CP039121_1_prot_QMW84433_1_3041.
- Branching glycogen 4 units + 4 Phosphate -> 4 D-Glucose 1-phosphate in the cytosol. Glycogen phosphorylase  4 units, no gene assigned.
- Branching glycogen 4 units -> Glycogen 4 units linear glucan in the cytosol. Glycogen debranching enzyme  bglyg4n   glyg4n, no gene assigned.
- H2O + Maltose -> 2 D-Glucose in the cytosol. Alpha glucosidase (EC 3.2.1.20), encoded by lcl_CP039121_1_prot_QMW81702_1_132 or lcl_CP039121_1_prot_QMW81929_1_379 or lcl_CP039121_1_prot_QMW84527_1_2022.
- Maltose + Phosphate -> Beta D Glucose 1 phosphate + D-Glucose in the cytosol. Maltose phosphorylase (EC 2.4.1.8), encoded by lcl_CP039121_1_prot_QMW84312_1_2908 or lcl_CP039121_1_prot_QMW84425_1_3033.

Genes: lcl_CP039121_1_prot_QMW81708_1_138, lcl_CP039121_1_prot_QMW81996_1_448, lcl_CP039121_1_prot_QMW82730_1_1239, lcl_CP039121_1_prot_QMW84433_1_3041, lcl_CP039121_1_prot_QMW81702_1_132, lcl_CP039121_1_prot_QMW81929_1_379, lcl_CP039121_1_prot_QMW84527_1_2022, lcl_CP039121_1_prot_QMW84312_1_2908, lcl_CP039121_1_prot_QMW84425_1_3033